MegaModel for ASV00099;seqs=297837;samples=574 from 1 members (ModelSEED/MicrobiomeNotebooks): Glycine, serine, alanine, and threonine metabolism
Organism: Dorea longicatena DSM 13814
5 reactions and 7 genes.
The model file names no subsystems; reactions are grouped by the subsystem or pathway that their identifiers have in BiGG, VMH, KEGG or MetaCyc, so a group may be only a fragment of its pathway.

- ammonioacetone + H+ + NADH -> 1-Aminopropan-2-ol + NAD+ in the cytosol. aminopropanol dehydrogenase (EC 1.1.1.75), no gene assigned.
- L-aspartate + ATP -> 4-Phospho-L-aspartate + ADP in the cytosol. aspartate kinase, irreversible, encoded by 411462.6.180.peg or 411462.6.471.peg.
- L-homoserine + NAD+ <-> L-Aspartate 4-semialdehyde + H+ + NADH in the cytosol. homoserine dehydrogenase (NADH) (EC 1.1.1.3), encoded by 411462.6.181.peg or 411462.6.952.peg. MetaNetX MNXR3044.
- 3-Phospho-D-glycerate + NAD+ <-> 3-phosphonatooxypyruvate(3-) + H+ + NADH in the cytosol. 3-Phospho-D-glycerateNAD+ 2-oxidoreductase (EC 1.1.1.95), encoded by 411462.6.1488.peg or 411462.6.646.peg. MetaNetX MNXR4184.
- L-threonine -> Acetaldehyde + Glycine in the cytosol. Threonine aldolase, encoded by 411462.6.1847.peg.

Genes: 411462.6.180.peg, 411462.6.471.peg, 411462.6.181.peg, 411462.6.952.peg, 411462.6.1488.peg, 411462.6.646.peg, 411462.6.1847.peg